Porphyrin metabolism - Wolbachia endosymbiont of Drosophila mauritiana
KEGG pathway wdm00860
Organism: Wolbachia endosymbiont of Drosophila mauritiana (Prokaryotes > Bacteria > Alphaproteobacteria > Wolbachia)
The steps and any description are KEGG's general ones. This genome's genes are matched to them by orthology.
Class: Metabolism > Metabolism of cofactors and vitamins

Porphyrins are a group of chemical compounds with the backbone ring structure consisting of four linked pyrrole units. Metal complexes of porphyrins, as well as those of corrinoids with the one-carbon shorter ring structure, play important biological roles. They include iron-containing heme, magnesium-containing chlorophyll, nickel-containing coenzyme F430 and cobalt-containing cobamide (such as vitamin B12 coenzyme) as shown in this map.

Heme biosynthesis, plants and bacteria, glutamate => heme (module M00121, partly present)
1. L-Glutamate => L-Glutamyl-tRNA(Glu). tRNA(Glu) + L-Glutamate + ATP <=> L-Glutamyl-tRNA(Glu) + Diphosphate + AMP (R05578, EC 6.1.1.17). Catalysed by glutamyl-tRNA synthetase: EJB00_05190, EJB00_02795.
2. L-Glutamyl-tRNA(Glu) => (S)-4-Amino-5-oxopentanoate. Reaction R04109. No gene is listed for this step.
3. (S)-4-Amino-5-oxopentanoate => 5-Aminolevulinate. Reaction R02272. No gene is listed for this step.
4. 5-Aminolevulinate => Porphobilinogen. 2 5-Aminolevulinate <=> Porphobilinogen + 2 H2O (R00036, EC 4.2.1.24). Catalysed by porphobilinogen synthase: hemB (EJB00_01215).
5. Porphobilinogen => Hydroxymethylbilane. 4 Porphobilinogen + H2O <=> Hydroxymethylbilane + 4 Ammonia (R00084, EC 2.5.1.61). Catalysed by hydroxymethylbilane synthase: EJB00_04255.
6. Hydroxymethylbilane => Uroporphyrinogen III. Hydroxymethylbilane <=> Uroporphyrinogen III + H2O (R03165, EC 4.2.1.75). Catalysed by uroporphyrinogen-III synthase: EJB00_01370.
7. Uroporphyrinogen III => Coproporphyrinogen III. Uroporphyrinogen III <=> Coproporphyrinogen III + 4 CO2 (R03197, EC 4.1.1.37). Catalysed by uroporphyrinogen decarboxylase: EJB00_06100.
8. Coproporphyrinogen III => Protoporphyrinogen IX. Coproporphyrinogen III + Oxygen <=> Protoporphyrinogen IX + 2 CO2 + 2 H2O (R03220, EC 1.3.3.3). Catalysed by coproporphyrinogen III oxidase: EJB00_00355.
9. Protoporphyrinogen IX => Protoporphyrin. Protoporphyrinogen IX + 3 Acceptor <=> Protoporphyrin + 3 Reduced acceptor (R12605, EC 1.3.99.-). Catalysed by protoporphyrinogen IX oxidase: hemJ (EJB00_03665).
10. Protoporphyrin => Heme. Protoporphyrin + Fe2+ <=> Heme + 2 H+ (R00310, EC 4.98.1.1). Catalysed by protoporphyrin/coproporphyrin ferrochelatase: EJB00_00525.

Further reactions
Coproporphyrin III => Fe-coproporphyrin III. Fe-coproporphyrin III + 2 H+ <=> Coproporphyrin III + Fe2+ (R11329, EC 4.99.1.9). Catalysed by protoporphyrin/coproporphyrin ferrochelatase: EJB00_00525.
Glycine => 5-Aminolevulinate. Succinyl-CoA + Glycine <=> 5-Aminolevulinate + CoA + CO2 (R00830, EC 2.3.1.37). Catalysed by 5-aminolevulinate synthase: hemA (EJB00_05780).
Uroporphyrinogen I => Coproporphyrinogen I. Uroporphyrinogen I <=> Coproporphyrinogen I + 4 CO2 (R04972, EC 4.1.1.37). Catalysed by uroporphyrinogen decarboxylase: EJB00_06100.
Fe2+ => Fe3+. Oxygen + 4 Fe2+ + 4 H+ <=> 4 Fe3+ + 2 H2O (R00078, EC 1.16.3.1). Catalysed by bacterioferritin: bfr (EJB00_02615).
Heme => Heme O. Heme + H2O + trans,trans-Farnesyl diphosphate <=> Heme O + Diphosphate (R07411, EC 2.5.1.141). Catalysed by heme o synthase: EJB00_03645.
Heme O => Heme A. Heme O + H2O + 2 Acceptor <=> Heme A + 2 Reduced acceptor (R07412, EC 1.17.99.9). Catalysed by heme a synthase: EJB00_05205.
